Peptide metabolism in Escherichia coli
Subsystem of Escherichia_coli_str_K_12_substr_MG1655.mat&Lactobacillus_plantarum_JDM1.mat (Aruldoss-Immanuel/Community_model), a genome-scale metabolic model of Escherichia coli. It holds 36 reactions and 10 genes.

1. Hydrolysis of L-alanyl-L-aspartate (ALAASP1c_org1)
   L-alanyl-L-aspartate + H2O <-> L-alanine + L-aspartate(1-)  (c org1)
   Genes: 511145.12.peg.173_org1 or 511145.12.peg.239_org1 or 511145.12.peg.2483_org1 or 511145.12.peg.2623_org1 or 511145.12.peg.4390_org1 or 511145.12.peg.4472_org1 or 511145.12.peg.855_org1 or 511145.12.peg.855_org1 or 511145.12.peg.966_org1

2. Hydrolysis of L-alanyl-L-glutamine (ALAGLN1c_org1)
   L-alanyl-L-glutamine + H2O <-> L-alanine + L-glutamine  (c org1)
   Genes: 511145.12.peg.173_org1 or 511145.12.peg.239_org1 or 511145.12.peg.2483_org1 or 511145.12.peg.2623_org1 or 511145.12.peg.4390_org1 or 511145.12.peg.4472_org1 or 511145.12.peg.855_org1 or 511145.12.peg.855_org1 or 511145.12.peg.966_org1

3. Hydrolysis of L-alanyl-L-glutamate (ALAGLU1c_org1)
   L-alanyl-L-glutamate + H2O <-> L-alanine + L-glutamate(1-)  (c org1)
   Genes: 511145.12.peg.173_org1 or 511145.12.peg.239_org1 or 511145.12.peg.2483_org1 or 511145.12.peg.2623_org1 or 511145.12.peg.4390_org1 or 511145.12.peg.4472_org1 or 511145.12.peg.855_org1 or 511145.12.peg.855_org1 or 511145.12.peg.966_org1

4. Hydrolysis of L-alanylglycine (ALAGLY1c_org1)
   L-alanylglycine + H2O <-> L-alanine + Glycine  (c org1)
   Genes: 511145.12.peg.173_org1 or 511145.12.peg.239_org1 or 511145.12.peg.2483_org1 or 511145.12.peg.2623_org1 or 511145.12.peg.4390_org1 or 511145.12.peg.4472_org1 or 511145.12.peg.855_org1 or 511145.12.peg.855_org1 or 511145.12.peg.966_org1

5. Hydrolysis of L-alanyl-L-histidine (ALAHIS1c_org1)
   L-alanyl-L-histidine + H2O <-> L-alanine + L-histidine  (c org1)
   Genes: 511145.12.peg.173_org1 or 511145.12.peg.239_org1 or 511145.12.peg.2483_org1 or 511145.12.peg.2623_org1 or 511145.12.peg.4390_org1 or 511145.12.peg.4472_org1 or 511145.12.peg.855_org1 or 511145.12.peg.855_org1 or 511145.12.peg.966_org1

6. Hydrolysis of L-alanyl-L-leucine (ALALEU1c_org1)
   L-alanyl-L-leucine + H2O <-> L-alanine + L-leucine  (c org1)
   Genes: 511145.12.peg.173_org1 or 511145.12.peg.239_org1 or 511145.12.peg.2483_org1 or 511145.12.peg.2623_org1 or 511145.12.peg.4390_org1 or 511145.12.peg.4472_org1 or 511145.12.peg.855_org1 or 511145.12.peg.855_org1 or 511145.12.peg.966_org1

7. Hydrolysis of L-alanyl-L-threonine (ALATHR1c_org1)
   L-alanyl-L-threonine + H2O <-> L-alanine + L-threonine  (c org1)
   Genes: 511145.12.peg.173_org1 or 511145.12.peg.239_org1 or 511145.12.peg.2483_org1 or 511145.12.peg.2623_org1 or 511145.12.peg.4390_org1 or 511145.12.peg.4472_org1 or 511145.12.peg.855_org1 or 511145.12.peg.855_org1 or 511145.12.peg.966_org1

8. Hydrolysis of L-methionyl-L-alanine (METALA1c_org1)
   H2O + L-methionyl-L-alanine <-> L-alanine + L-methionine  (c org1)
   Genes: 511145.12.peg.173_org1 or 511145.12.peg.239_org1 or 511145.12.peg.2483_org1 or 511145.12.peg.2623_org1 or 511145.12.peg.4390_org1 or 511145.12.peg.4472_org1 or 511145.12.peg.855_org1 or 511145.12.peg.855_org1 or 511145.12.peg.966_org1

9. Hydrolysis of Glycyl-L-methionine (GLYMET1c_org1)
   Glycyl-L-methionine + H2O <-> Glycine + L-methionine  (c org1)
   Genes: 511145.12.peg.173_org1 or 511145.12.peg.239_org1 or 511145.12.peg.2483_org1 or 511145.12.peg.2623_org1 or 511145.12.peg.4390_org1 or 511145.12.peg.4472_org1 or 511145.12.peg.855_org1 or 511145.12.peg.855_org1 or 511145.12.peg.966_org1

10. Hydrolysis of Glycyl-L-asparagine (GLYASN1c_org1)
   Glycyl-L-asparagine + H2O <-> L-asparagine + Glycine  (c org1)
   Genes: 511145.12.peg.173_org1 or 511145.12.peg.239_org1 or 511145.12.peg.2483_org1 or 511145.12.peg.2623_org1 or 511145.12.peg.4390_org1 or 511145.12.peg.4472_org1 or 511145.12.peg.855_org1 or 511145.12.peg.855_org1 or 511145.12.peg.966_org1

11. Hydrolysis of Glycyl-L-aspartate (GLYASP1c_org1)
   Glycyl-L-aspartate + H2O <-> L-aspartate(1-) + Glycine  (c org1)
   Genes: 511145.12.peg.173_org1 or 511145.12.peg.239_org1 or 511145.12.peg.2483_org1 or 511145.12.peg.2623_org1 or 511145.12.peg.4390_org1 or 511145.12.peg.4472_org1 or 511145.12.peg.855_org1 or 511145.12.peg.855_org1 or 511145.12.peg.966_org1

12. Hydrolysis of Glycyl-L-glutamine (GLYGLN1c_org1)
   Glycyl-L-glutamine + H2O <-> L-glutamine + Glycine  (c org1)
   Genes: 511145.12.peg.173_org1 or 511145.12.peg.239_org1 or 511145.12.peg.2483_org1 or 511145.12.peg.2623_org1 or 511145.12.peg.4390_org1 or 511145.12.peg.4472_org1 or 511145.12.peg.855_org1 or 511145.12.peg.855_org1 or 511145.12.peg.966_org1

13. Hydrolysis of Glycyl-L-glutamate (GLYGLU1c_org1)
   Glycyl-L-glutamate + H2O <-> L-glutamate(1-) + Glycine  (c org1)
   Genes: 511145.12.peg.173_org1 or 511145.12.peg.239_org1 or 511145.12.peg.2483_org1 or 511145.12.peg.2623_org1 or 511145.12.peg.4390_org1 or 511145.12.peg.4472_org1 or 511145.12.peg.855_org1 or 511145.12.peg.855_org1 or 511145.12.peg.966_org1

14. Hydrolysis of Glycylleucine (GLYLEUHYDROc_org1)
   Glycylleucine + H2O <-> Glycine + L-leucine  (c org1)
   Genes: 511145.12.peg.173_org1 or 511145.12.peg.239_org1 or 511145.12.peg.2483_org1 or 511145.12.peg.2623_org1 or 511145.12.peg.4390_org1 or 511145.12.peg.4472_org1 or 511145.12.peg.855_org1 or 511145.12.peg.855_org1 or 511145.12.peg.966_org1

15. Hydrolysis of Glycylphenylalanine (GLYPHEHYc_org1)
   Glycylphenylalanine + H2O <-> Glycine + L-phenylalanine  (c org1)
   Genes: 511145.12.peg.173_org1 or 511145.12.peg.239_org1 or 511145.12.peg.2483_org1 or 511145.12.peg.2623_org1 or 511145.12.peg.4390_org1 or 511145.12.peg.4472_org1 or 511145.12.peg.855_org1 or 511145.12.peg.855_org1 or 511145.12.peg.966_org1

16. Hydrolysis of Prolylglycine (GLYPROPRO1c_org1)
   Glycylproline + H2O <-> Glycine + L-proline  (c org1)
   Genes: 511145.12.peg.173_org1 or 511145.12.peg.239_org1 or 511145.12.peg.2483_org1 or 511145.12.peg.2623_org1 or 511145.12.peg.4390_org1 or 511145.12.peg.4472_org1 or 511145.12.peg.855_org1 or 511145.12.peg.855_org1 or 511145.12.peg.966_org1

17. Hydrolysis of Glycyl-L-tyrosine (GLYTYR1c_org1)
   Glycyl-L-tyrosine + H2O <-> Glycine + L-tyrosine  (c org1)
   Genes: 511145.12.peg.173_org1 or 511145.12.peg.239_org1 or 511145.12.peg.2483_org1 or 511145.12.peg.2623_org1 or 511145.12.peg.4390_org1 or 511145.12.peg.4472_org1 or 511145.12.peg.855_org1 or 511145.12.peg.855_org1 or 511145.12.peg.966_org1

18. Gly-Cys aminopeptidase (AMPTASEGC_org1)
   Gly-Cys + H2O -> L-cysteine + Glycine  (c org1)
   Genes: 511145.12.peg.173_org1 or 511145.12.peg.239_org1 or 511145.12.peg.2483_org1 or 511145.12.peg.2623_org1 or 511145.12.peg.4390_org1 or 511145.12.peg.4472_org1 or 511145.12.peg.855_org1 or 511145.12.peg.855_org1 or 511145.12.peg.966_org1

19. Hydrolysis of L-alanyl-L-aspartate (ALAASP1c_org2)
   L-alanyl-L-aspartate + H2O <-> L-alanine + L-aspartate(1-)  (c org2)
   Genes: 644042.15.peg.1370_org2 or 644042.15.peg.229_org2

20. Hydrolysis of L-alanyl-L-glutamine (ALAGLN1c_org2)
   L-alanyl-L-glutamine + H2O <-> L-alanine + L-glutamine  (c org2)
   Genes: 644042.15.peg.1370_org2 or 644042.15.peg.229_org2

21. Hydrolysis of L-alanyl-L-glutamate (ALAGLU1c_org2)
   L-alanyl-L-glutamate + H2O <-> L-alanine + L-glutamate(1-)  (c org2)
   Genes: 644042.15.peg.1370_org2 or 644042.15.peg.229_org2

22. Hydrolysis of L-alanylglycine (ALAGLY1c_org2)
   L-alanylglycine + H2O <-> L-alanine + Glycine  (c org2)
   Genes: 644042.15.peg.1370_org2 or 644042.15.peg.229_org2

23. Hydrolysis of L-alanyl-L-histidine (ALAHIS1c_org2)
   L-alanyl-L-histidine + H2O <-> L-alanine + L-histidine  (c org2)
   Genes: 644042.15.peg.1370_org2 or 644042.15.peg.229_org2

24. Hydrolysis of L-alanyl-L-leucine (ALALEU1c_org2)
   L-alanyl-L-leucine + H2O <-> L-alanine + L-leucine  (c org2)
   Genes: 644042.15.peg.1370_org2 or 644042.15.peg.229_org2

25. Hydrolysis of L-alanyl-L-threonine (ALATHR1c_org2)
   L-alanyl-L-threonine + H2O <-> L-alanine + L-threonine  (c org2)
   Genes: 644042.15.peg.1370_org2 or 644042.15.peg.229_org2

26. Hydrolysis of L-methionyl-L-alanine (METALA1c_org2)
   H2O + L-methionyl-L-alanine <-> L-alanine + L-methionine  (c org2)
   Genes: 644042.15.peg.1370_org2 or 644042.15.peg.229_org2

27. Hydrolysis of Glycyl-L-methionine (GLYMET1c_org2)
   Glycyl-L-methionine + H2O <-> Glycine + L-methionine  (c org2)
   Genes: 644042.15.peg.1370_org2 or 644042.15.peg.229_org2

28. Hydrolysis of Glycyl-L-asparagine (GLYASN1c_org2)
   Glycyl-L-asparagine + H2O <-> L-asparagine + Glycine  (c org2)
   Genes: 644042.15.peg.1370_org2 or 644042.15.peg.229_org2

29. Hydrolysis of Glycyl-L-aspartate (GLYASP1c_org2)
   Glycyl-L-aspartate + H2O <-> L-aspartate(1-) + Glycine  (c org2)
   Genes: 644042.15.peg.1370_org2 or 644042.15.peg.229_org2

30. Hydrolysis of Glycyl-L-glutamine (GLYGLN1c_org2)
   Glycyl-L-glutamine + H2O <-> L-glutamine + Glycine  (c org2)
   Genes: 644042.15.peg.1370_org2 or 644042.15.peg.229_org2

31. Hydrolysis of Glycyl-L-glutamate (GLYGLU1c_org2)
   Glycyl-L-glutamate + H2O <-> L-glutamate(1-) + Glycine  (c org2)
   Genes: 644042.15.peg.1370_org2 or 644042.15.peg.229_org2

32. Hydrolysis of Glycylleucine (GLYLEUHYDROc_org2)
   Glycylleucine + H2O <-> Glycine + L-leucine  (c org2)
   Genes: 644042.15.peg.1370_org2 or 644042.15.peg.229_org2

33. Hydrolysis of Glycylphenylalanine (GLYPHEHYc_org2)
   Glycylphenylalanine + H2O <-> Glycine + L-phenylalanine  (c org2)
   Genes: 644042.15.peg.1370_org2 or 644042.15.peg.229_org2

34. Hydrolysis of Prolylglycine (GLYPROPRO1c_org2)
   Glycylproline + H2O <-> Glycine + L-proline  (c org2)
   Genes: 644042.15.peg.1370_org2 or 644042.15.peg.229_org2

35. Hydrolysis of Glycyl-L-tyrosine (GLYTYR1c_org2)
   Glycyl-L-tyrosine + H2O <-> Glycine + L-tyrosine  (c org2)
   Genes: 644042.15.peg.1370_org2 or 644042.15.peg.229_org2

36. Gly-Cys aminopeptidase (AMPTASEGC_org2)
   Gly-Cys + H2O -> L-cysteine + Glycine  (c org2)
   Genes: 644042.15.peg.1370_org2 or 644042.15.peg.229_org2

Genes: 511145.12.peg.173_org1, 511145.12.peg.239_org1, 511145.12.peg.2483_org1, 511145.12.peg.2623_org1, 511145.12.peg.4390_org1, 511145.12.peg.4472_org1, 511145.12.peg.855_org1, 511145.12.peg.966_org1, 644042.15.peg.1370_org2, 644042.15.peg.229_org2